One subsystem of Path2Models BMID000000141954, a genome-scale metabolic model of Salmonella typhimurium (strain 4/74): 19 reactions and 15 genes.
The model assigns no subsystems; reactions are grouped by the KEGG pathway of their KEGG reaction, so a group may be only a fragment of its pathway. Arrows are two-way because the pipeline did not curate directions.

1. Acetyl-CoA:acetyl-CoA C-acetyltransferase, EC 2.3.1.16, 2.3.1.9
   CoA + acetoacetyl-CoA(4-) <=> 2 acetyl-CoA(4-)  (intracellular)
   Genes: STM474_3166

2. acetyl-CoA:propanoyl-CoA 2-C-acetyltransferase, EC 2.3.1.16, 2.3.1.9
   CoA + 2-methylacetoacetyl-CoA(4-) <=> acetyl-CoA(4-) + propionyl-CoA(4-)  (intracellular)
   Genes: STM474_2488

3. (S)-Methylmalonate semialdehyde:NAD+ oxidoreductase (CoA-propanoylating), EC 1.2.1.27
   CoA + NAD(+) + (S)-methylmalonate semialdehyde <=> NADH(2-) + CO(2) + propionyl-CoA(4-)  (intracellular)
   Genes: STM474_4619

4. R07603, EC 1.2.4.4
   2 H(+) + (S)-3-methyl-2-oxovalerate + Thiamine diphosphate <=> CO(2) + 2-Methyl-1-hydroxybutyl-TPP  (intracellular)
   Genes: STM474_0162

5. R07604, EC 1.2.4.4
   H(+) + [Dihydrolipoyllysine-residue (2-methylpropanoyl)transferase] S-(2-methylbutanoyl)dihydrolipoyllysine + Thiamine diphosphate <=> 2-Methyl-1-hydroxybutyl-TPP + Enzyme N6-(lipoyl)lysine  (intracellular)
   Genes: STM474_0162

6. enzyme N6-(dihydrolipoyl)lysine:NAD+ oxidoreductase, EC 1.8.1.4
   H(+) + NADH(2-) + Enzyme N6-(lipoyl)lysine <=> dihydrolipoylprotein + NAD(+)  (intracellular)
   Genes: STM474_0162 or STM474_0759 or STM474_0760 or STM474_0160 or STM474_0161

7. (S)-2-methylbutanoyl-CoA:enzyme N6-(dihydrolipoyl)lysine S-(2-methylbutanoyl)transferase, EC 2.3.1.168
   dihydrolipoylprotein + 2-methylbutanoyl-CoA <=> CoA + [Dihydrolipoyllysine-residue (2-methylpropanoyl)transferase] S-(2-methylbutanoyl)dihydrolipoyllysine  (intracellular)
   Genes: STM474_0162

8. 3-Hydroxy-2-methylpropanoate:NAD+ oxidoreductase, EC 1.1.1.31, 1.1.1.35
   3-hydroxy-2-isobutyrate + NAD(+) <=> H(+) + NADH(2-) + (S)-methylmalonate semialdehyde  (intracellular)
   Genes: STM474_2487 or STM474_4161

9. L-3-amino-isobutanoate:2-oxoglutarate aminotransferase, EC 2.6.1.22
   2-oxoglutarate + (S)-3-aminoisobutyric acid zwitterion <=> L-glutamate + (S)-methylmalonate semialdehyde  (intracellular)
   Genes: STM474_2927

10. L-Valine:2-oxoglutarate aminotransferase, EC 2.6.1.42, 2.6.1.6
   3-methyl-2-oxobutanoate + L-glutamate <=> L-valine zwitterion + 2-oxoglutarate  (intracellular)
   Genes: STM474_4081 or STM474_2428 or STM474_3837 or MetaCyc_GH9O_4838_MONOMER

11. L-Isoleucine:2-oxoglutarate aminotransferase, EC 2.6.1.42, 2.6.1.67
   2-oxoglutarate + L-isoleucine zwitterion <=> (S)-3-methyl-2-oxovalerate + L-glutamate  (intracellular)
   Genes: STM474_4081 or MetaCyc_GH9O_4838_MONOMER

12. L-Isoleucine:oxygen oxidoreductase (deaminating), EC 1.4.3.2
   H2O + L-isoleucine zwitterion + dioxygen <=> NH4(+) + hydrogen peroxide + (S)-3-methyl-2-oxovalerate  (intracellular)
   Genes: STM474_4081

13. L-leucine:NAD+ oxidoreductase (deaminating), EC 1.4.1.9
   H(+) + NADH(2-) + NH4(+) + 4-methyl-2-oxopentanoate <=> L-leucine zwitterion + H2O + NAD(+)  (intracellular)
   Genes: STM474_4081

14. L-Leucine:2-oxoglutarate aminotransferase, EC 2.6.1.42, 2.6.1.6, 2.6.1.67
   4-methyl-2-oxopentanoate + L-glutamate <=> L-leucine zwitterion + 2-oxoglutarate  (intracellular)
   Genes: STM474_4081 or MetaCyc_GH9O_4838_MONOMER

15. (2S,3S)-3-hydroxy-2-methylbutanoyl-CoA:NAD+ oxidoreductase, EC 1.1.1.178, 1.1.1.35
   H(+) + NADH(2-) + 2-methylacetoacetyl-CoA(4-) <=> (2S,3S)-3-hydroxy-2-methylbutanoyl-CoA(4-) + NAD(+)  (intracellular)
   Genes: STM474_2487 or STM474_4161

16. (2S,3S)-3-Hydroxy-2-methylbutanoyl-CoA hydro-liase, EC 4.2.1.17
   H2O + 2-methylbut-2-enoyl-CoA <=> (2S,3S)-3-hydroxy-2-methylbutanoyl-CoA(4-)  (intracellular)
   Genes: STM474_2487 or STM474_4161

17. L-Valine:NAD+ oxidoreductase(deaminating), EC 1.4.1.23, 1.4.1.9
   H(+) + NADH(2-) + NH4(+) + 3-methyl-2-oxobutanoate <=> L-valine zwitterion + H2O + NAD(+)  (intracellular)
   Genes: STM474_2428 or STM474_3837 or STM474_4081

18. 3-Hydroxyisopentyl-CoA hydro-lyase, EC 4.2.1.17
   H2O + 3-methylbut-2-enoyl-CoA <=> 3-hydroxyisovaleryl-CoA  (intracellular)
   Genes: STM474_2487 or STM474_4161

19. (S)-3-Hydroxyisobutyryl-CoA hydro-lyase, EC 4.2.1.17
   H2O + methacrylyl-CoA <=> (S)-3-hydroxyisobutyryl-CoA  (intracellular)
   Genes: STM474_2487 or STM474_4161

Genes: STM474_0162, STM474_0759, STM474_0760, STM474_0160, STM474_0161, STM474_3166, STM474_2487, STM474_4161, STM474_4081, STM474_2428, STM474_3837, MetaCyc_GH9O_4838_MONOMER, STM474_2488, STM474_4619, STM474_2927

Subsystem: Valine, leucine and isoleucine degradation